SRR9205748.asm1 (Gibbons-Lab/2021_microbiome_course_data): Riboflavin metabolism
Organism: an organism or community that the file does not name
3 reactions and 4 genes.
The model file names no subsystems; reactions are grouped by the subsystem or pathway that their identifiers have in BiGG, VMH, KEGG or MetaCyc, so a group may be only a fragment of its pathway.

- FMN C17H19N4O9P + H2O => Phosphate + Riboflavin C17H20N4O6 in the cytosol. Acid phosphatase (FMN) (EC 3.1.3.102, 3.1.3.2), encoded by k141_31_75 or k141_44_303.
- GTP + 3 H2O => 2 5 Diamino 6 hydroxy 4 5 phosphoribosylamino pyrimidine + Formate + 2 H+ + Diphosphate in the cytosol. GTP cyclohydrolase II, encoded by k141_76_7.
- 2 5 Diamino 6 hydroxy 4 5 phosphoribosylamino pyrimidine + H2O + H+ => 5-Amino-6-(5'-phosphoribosylamino)uracil + Ammonium in the cytosol. Diaminohydroxyphosphoribosylaminopyrimidine deaminase, encoded by k141_64_373.

Genes: k141_31_75, k141_44_303, k141_64_373, k141_76_7